One subsystem of Path2Models BMID000000142806, a genome-scale metabolic model of Sinorhizobium meliloti 2011: 4 reactions and 7 genes.
The model assigns no subsystems; reactions are grouped by the KEGG pathway of their KEGG reaction, so a group may be only a fragment of its pathway. Arrows are two-way because the pipeline did not curate directions.

reaction | equation | compartment | EC | gene rule | PMID
(3S)-3-hydroxyacyl-CoA hydro-lyase | H2O + 2,3-didehydroadipoyl-CoA ⇌ 3-hydroxyadipyl-CoA | intracellular | 4.2.1.17 | SM2011_b20752 or SM2011_c01153 or SM2011_c02227 | -
(S)-3-hydroxyacyl-CoA:NAD+ oxidoreductase | H(+) + NADH(2-) + 3-oxoadipyl-CoA(5-) ⇌ 3-hydroxyadipyl-CoA + NAD(+) | intracellular | 1.1.1.157, 1.1.1.35 | SM2011_c00727 or SM2011_c02227 | -
6-oxohexanoate:NADP oxidoreductase | H2O + NADP(+) + 6-oxohexanoate ⇌ 2 H(+) + adipate(2-) + NADPH | intracellular | 1.2.1.4, 1.2.1.63 | SM2011_b20262 | -
epsilon-Caprolactone lactonohydrolase | H2O + hexano-6-lactone ⇌ H(+) + 6-hydroxyhexanoate | intracellular | 3.1.1.-, 3.1.1.17 | SM2011_a0196 or SM2011_b20453 | -

Genes: SM2011_b20752, SM2011_c01153, SM2011_c02227, SM2011_c00727, SM2011_b20262, SM2011_a0196, SM2011_b20453

Subsystem: Caprolactam degradation